One subsystem of AUG15_reduced_model_CF_WT_P4_Bio143 (LewisLabUCSD/iCHO3K), a genome-scale metabolic model of an organism or community that the file does not name: 34 reactions and 2 genes.

reaction | equation | compartment | EC | gene rule | PMID
ATP diffusion in nucleus | atp c10h12n5o13p3 [cytosol] <-> atp c10h12n5o13p3 [nucleus] | several | - | - | -
biocytin transport, nuclear | biocyt c [cytosol] <-> biocyt c [nucleus] | several | - | - | -
Biotin transport, nuclear | biotin [cytosol] <-> biotin [nucleus] | several | - | - | -
CMP-Sia nuclear export | cmp-n-acetylneuraminate [nucleus] -> cmp-n-acetylneuraminate [cytosol] | several | - | - | -
CTP diffusion in nucleus | ctp c9h12n3o14p3 [cytosol] <-> ctp c9h12n3o14p3 [nucleus] | several | - | - | -
dATP diffusion in nucleus | datp c10h12n5o12p3 [cytosol] <-> datp c10h12n5o12p3 [nucleus] | several | - | - | -
dCTP diffusion in nucleus | dctp c9h12n3o13p3 [cytosol] <-> dctp c9h12n3o13p3 [nucleus] | several | - | - | -
dGTP diffusion in nucleus | dgtp c10h12n5o13p3 [cytosol] <-> dgtp c10h12n5o13p3 [nucleus] | several | - | - | -
dIDP nuclear transport | didp; 2'-deoxyinosine-5'-diphosphate(3-) [cytosol] <-> didp; 2'-deoxyinosine-5'-diphosphate(3-) [nucleus] | several | - | - | -
dITP nuclear transport | ditp(4-) [cytosol] <-> ditp(4-) [nucleus] | several | - | - | -
dTDP nuclear transport | dtdp c10h13n2o11p2 [cytosol] <-> dtdp c10h13n2o11p2 [nucleus] | several | - | - | -
dUDP nuclear transport | dudp c9h11n2o11p2 [cytosol] <-> dudp c9h11n2o11p2 [nucleus] | several | - | - | -
dUMP nuclear transport | dump c9h11n2o8p [cytosol] <-> dump c9h11n2o8p [nucleus] | several | - | - | -
Formate transport, nuclear | formate [cytosol] <-> formate [nucleus] | several | - | - | -
GTP diffusion in nucleus | gtp c10h12n5o14p3 [cytosol] <-> gtp c10h12n5o14p3 [nucleus] | several | - | - | -
H2O transport, nuclear | h2o [nucleus] <-> h2o [cytosol] | several | - | - | -
Prostaglandin-Endoperoxide Synthase | H+ + o2 + NADPH + 5,8,11,14,17-eicosapentenoic acid -> h2o + NADP+ + 18r-hepe | cytosol | - | Ptgs2 or Ptgs1 | -
IDP nuclear transport | idp c10h11n4o11p2 [cytosol] <-> idp c10h11n4o11p2 [nucleus] | several | - | - | -
ITP nuclear transport | itp c10h11n4o14p3 [cytosol] <-> itp c10h11n4o14p3 [nucleus] | several | - | - | -
inositol 1,3,4,5,6-pentakisphosphate nuclear transport (diffusion) | myo-inositol 1,3,4,5,6-pentakisphosphate(10-) [cytosol] <-> myo-inositol 1,3,4,5,6-pentakisphosphate(10-) [nucleus] | several | - | - | -
inositol hexakisphosphate nuclear transport (diffusion) | Phytic acid [cytosol] <-> Phytic acid [nucleus] | several | - | - | -
NAD transport, nuclear through pores | NAD+ [nucleus] <-> NAD+ [cytosol] | several | - | - | -
NMN transport, nuclear through pore | nmn c11h14n2o8p [cytosol] <-> nmn c11h14n2o8p [nucleus] | several | - | - | -
peptide (lysine) nuclear transport via diffusion | peptidyl-l-lysine [extracellular space] <-> peptidyl-l-lysine [nucleus] | several | - | - | -
phosphate transport, nuclear | phosphate [nucleus] <-> phosphate [cytosol] | several | - | - | -
Inorganic triphosphate transport through nuclear pore | inorganic triphosphate [cytosol] <-> triphosphate(4-) [nucleus] | several | - | - | -
SameRxns099 | sulfate [nucleus] <-> sulfate [cytosol] | several | - | - | -
SameRxns107 | h2o + amp c10h12n5o7p -> phosphate + adenosine | nucleus | - | - | -
SameRxns163 | NADPH [cytosol] -> nadph(-4) [nucleus] | several | - | - | -
SameRxns164 | nadp(-3) [nucleus] -> NADP+ [cytosol] | several | - | - | -
Transport of PAPS, nuclear | 3'-phosphoadenosine 5'-phosphosulfate; (2r,3s,4r,5r)-5-(6-amino-9h-purin-9-yl)-4-hydroxy-2-({[(sulfonatooxy)phosphinato]oxy}methyl)oxolan-3-yl phosphate [lysosome] <-> 3'-phosphoadenosine 5'-phosphosulfate; (2r,3s,4r,5r)-5-(6-amino-9h-purin-9-yl)-4-hydroxy-2-({[(sulfonatooxy)phosphinato]oxy}methyl)oxolan-3-yl phosphate [nucleus] | several | - | - | -
HMR_8639 | DNA [cytosol] <-> DNA [nucleus] | several | - | - | -
HMR_9673 | tetrahydrobiopterin [nucleus] <-> tetrahydrobiopterin [cytosol] | several | - | - | -
Transport of Gd1A | n-acetylneuraminosyl-d-galactosyl-n-acetyl-d-galactosaminyl-(n-acetylneuraminosyl)-d-galactosyl-d-glucosylceramide dianion [cytosol] -> n-acetylneuraminosyl-d-galactosyl-n-acetyl-d-galactosaminyl-(n-acetylneuraminosyl)-d-galactosyl-d-glucosylceramide dianion [nucleus] | several | - | - | -

Genes: Ptgs2, Ptgs1

Subsystem: TRANSPORT, NUCLEAR